THRBIOSYN-GS in an organism or community that the file does not name
Subsystem of B22L (wtscott31/megasphaera-mjr8396c-gem), a genome-scale metabolic model of an organism or community that the file does not name. It holds 7 reactions and 4 genes.

1. ATP:L-aspartate 4-phosphotransferase, EC 2.7.2.4
   ATP + L-Aspartate <-> ADP + 4-Phospho-L-aspartate  (cytosol)

2. L-Aspartate-4-semialdehyde:NADP+ oxidoreductase (phosphorylating), EC 1.2.1.11
   Phosphate + NADP + L-Aspartate4-semialdehyde <-> H+ + NADPH + 4-Phospho-L-aspartate  (cytosol)
   Genes: NZ_CP007443_1_152

3. L-Homoserine:NAD+ oxidoreductase, EC 1.1.1.3
   H+ + NADH + L-Aspartate4-semialdehyde -> NAD + L-Homoserine  (cytosol)
   Genes: NZ_CP007443_1_1628

4. ATP:L-homoserine O-phosphotransferase, EC 2.7.1.39
   ATP + L-Homoserine -> H+ + ADP + O-Phospho-L-homoserine  (cytosol)
   Genes: NZ_CP007443_1_1629

5. O-phospho-L-homoserine phosphate-lyase (adding water;L-threonine-forming), EC 4.2.3.1
   H2O + O-Phospho-L-homoserine <-> Phosphate + L-Threonine  (cytosol)
   Genes: NZ_CP007443_1_960

6. L-Homoserine:NADP+ oxidoreductase, EC 1.1.1.3
   H+ + NADPH + L-Aspartate4-semialdehyde -> NADP + L-Homoserine  (cytosol)
   Genes: NZ_CP007443_1_1628

7. O-Phospho-4-hydroxy-L-threonine phospho-lyase (adding water), EC 4.2.3.1
   H2O + 4-(Phosphonooxy)-threonine <-> Phosphate + 4-Hydroxy-L-threonine  (cytosol)
   Genes: NZ_CP007443_1_960